One subsystem of 1965630.0 (lanl/friendlyNets), a genome-scale metabolic model of Collinsella sp. An307: 11 reactions and 8 genes.
The model file names no subsystems; reactions are grouped by the subsystem or pathway that their identifiers have in BiGG, VMH, KEGG or MetaCyc, so a group may be only a fragment of its pathway.

- apo-ACP + CoA ⇌ Adenosine 3-5-bisphosphate + ACP in the cytosol. CoA:apo-[acyl-carrier-protein] pantetheinephosphotransferase (EC 2.7.8.-, 2.7.8.7), encoded by WP_087430717.1.
- PAN + ATP → ADP + H+ + 4-phosphopantothenate in the cytosol. ATP:pantothenate 4'-phosphotransferase (EC 2.7.1.33), encoded by WP_087430574.1 or WP_087430947.1.
- CTP + L-Cysteine + 4-phosphopantothenate → (R)-4'-Phosphopantothenoyl-L-cysteine + PPi + CMP + 2 H+ in the cytosol. (R)-4'-Phosphopantothenate:L-cysteine ligase (EC 6.3.2.5), encoded by WP_087431073.1.
- H+ + (R)-4'-Phosphopantothenoyl-L-cysteine → CO2 + Phosphopantetheine in the cytosol. N-[(R)-4'-Phosphopantothenoyl]-L-cysteine carboxy-lyase (EC 4.1.1.36), encoded by WP_087431073.1.
- Phosphopantetheine + ATP → Dephospho-CoA + PPi in the cytosol. ATP:pantetheine-4'-phosphate adenylyltransferase (EC 2.7.7.3), encoded by WP_087431611.1.
- ATP + L-Cysteine + 4-phosphopantothenate → PPi + AMP + 2 H+ + (R)-4'-Phosphopantothenoyl-L-cysteine in the cytosol. (R)-4'-Phosphopantothenate:L-cysteine ligase (EC 6.3.2.5, 6.3.2.51), encoded by WP_087431073.1.
- N-Pantothenoylcysteine + ATP → ADP + H+ + (R)-4'-Phosphopantothenoyl-L-cysteine in the cytosol. ATP:pantothenate 4'-phosphotransferase (EC 2.7.1.33), encoded by WP_087430574.1 or WP_087430947.1.
- Pantoate + NADP ⇌ 2-Dehydropantoate + NADPH + H+ in the cytosol. (R)-Pantoate:NADP+ 2-oxidoreductase (EC 1.1.1.169), encoded by WP_087430782.1.
- Pantetheine + ATP → ADP + H+ + Phosphopantetheine in the cytosol. ATP:pantothenate 4'-phosphotransferase (EC 2.7.1.33, 2.7.1.34), encoded by WP_087430574.1 or WP_087430947.1.
- ALCTT + NADPH + H+ ⇌ NADP + 2,3-Dihydroxy-isovalerate in the cytosol. 2,3-Dihydroxy-3-methylbutanoate:NADP+ oxidoreductase (isomerizing) (EC 1.1.1.86), encoded by WP_087429775.1.
- 2,3-Dihydroxy-isovalerate → 3-Methyl-2-oxobutanoate + H2O in the cytosol. 2,3-Dihydroxy-3-methylbutanoate hydro-lyase (EC 4.2.1.9), encoded by WP_087429774.1.

Subsystem: Pantothenate and CoA biosynthesis